AGORA2 Cutibacterium acnes C1: Drug metabolism
Organism: Cutibacterium acnes C1
171 reactions and 2 genes.

1. 1-hydroxy S-ibuprofen beta-glucuronidase
   1-hydroxy S-ibuprofen-glucuronide + Water → 1-hydroxy S-ibuprofen + D-glucuronate + proton  (cytosol)
   Genes: 1234380.3.2477_56.peg

2. 1-OH-midazolam-glucuronide beta-glucuronidase
   1-OH-midazolam-glucuronide + Water → 1-OH-midazolam + D-glucuronate  (cytosol)
   Genes: 1234380.3.2477_56.peg

3. 2-hydroxy-atorvastatin-acyl-glucuronide beta-glucuronidase
   2-hydroxy-atorvastatin-acyl-glucuronide + Water → 2-hydroxy-atorvastatin-acid / ortho-hydroxy-atorvastatin acid + D-glucuronate + proton  (cytosol)
   Genes: 1234380.3.2477_56.peg

4. 2-hydroxy-atorvastatin-lactone-glucuronide beta-glucuronidase
   2-hydroxy-atorvastatin-lactone-glucuronide + Water → 2-hydroxy-atorvastatin-lactone / ortho-hydroxy-atorvastatin lactone + D-glucuronate  (cytosol)
   Genes: 1234380.3.2477_56.peg

5. 2-hydroxy-S-ibuprofen beta-glucuronidase
   2-hydroxy S-ibuprofen-glucuronide + Water → 2-hydroxy-S-ibuprofen + D-glucuronate + proton  (cytosol)
   Genes: 1234380.3.2477_56.peg

6. 2-Hydroxy Carbamazepine Glucuronide beta-glucuronidase
   2-Hydroxy Carbamazepine Glucuronide + Water → 2-Hydroxycarbamazepine + D-glucuronate  (cytosol)
   Genes: 1234380.3.2477_56.peg

7. 2-Hydroxymetronidazole Glucuronide beta-glucuronidase
   2-Hydroxymetronidazole Glucuronide + Water → 2-Hydroxymetronidazole + D-glucuronate  (cytosol)
   Genes: 1234380.3.2477_56.peg

8. 3-hydroxy S-ibuprofen beta-glucuronidase
   3-hydroxy S-ibuprofen-glucuronide + Water → 3-hydroxy S-ibuprofen + D-glucuronate + proton  (cytosol)
   Genes: 1234380.3.2477_56.peg

9. 3-Hydroxy Carbamazepine Glucuronide beta-glucuronidase
   3-Hydroxy Carbamazepine Glucuronide + Water → 3-Hydroxycarbamazepine + D-glucuronate  (cytosol)
   Genes: 1234380.3.2477_56.peg

10. 3-Hydroxydesloratadine Glucuronide beta-glucuronidase
   3-Hydroxydesloratadine Glucuronide + Water → 3-Hydroxydesloratadine + D-glucuronate  (cytosol)
   Genes: 1234380.3.2477_56.peg

11. 3-Hydroxy N-Desethylamiodarone Glucuronide (3-Hydroxy_MDEA_Glc) (M15) beta-glucuronidase
   3-Hydroxy N-Desethylamiodarone Glucuronide (3-Hydroxy_MDEA_Glc) (M15) + Water → 3-Hydroxy N-Desethylamiodarone (3-Hydroxy_MDEA) (M8) + D-glucuronate  (cytosol)
   Genes: 1234380.3.2477_56.peg

12. 3-Hydroxymorphinan O-Glucuronide beta-glucuronidase
   3-Hydroxymorphinan O-Glucuronide + Water → 3-Hydroxymorphinan + D-glucuronate  (cytosol)
   Genes: 1234380.3.2477_56.peg

13. 4-Dehydroxytempol 1-O-Glucuronide beta-glucuronidase
   4-Dehydroxytempol 1-O-Glucuronide + Water → 4-Dehydroxytempol + D-glucuronate + proton  (cytosol)
   Genes: 1234380.3.2477_56.peg

14. 4-OH-midazolam-glucuronide beta-glucuronidase
   4-OH-midazolam-glucuronide + Water → 4-OH-midazolam + D-glucuronate  (cytosol)
   Genes: 1234380.3.2477_56.peg

15. 4-Hydroxydiclofenac Glucuronide beta-glucuronidase
   4-Hydroxydiclofenac Glucuronide + Water → 4-Hydroxydiclofenac + D-glucuronate + proton  (cytosol)
   Genes: 1234380.3.2477_56.peg

16. 4-Hydroxybenzyl Ketoprofen Glucuronide beta-glucuronidase
   4-Hydroxybenzyl Ketoprofen Glucuronide + Water → 4-Hydroxybenzyl Ketoprofen + D-glucuronate + proton  (cytosol)
   Genes: 1234380.3.2477_56.peg

17. 4-Hydroxy Levamisole Glucuronide beta-glucuronidase
   4-Hydroxy Levamisole Glucuronide + Water → 4-Hydroxy Levamisole (M1) + D-glucuronate  (cytosol)
   Genes: 1234380.3.2477_56.peg

18. 4-Hydroxymethamphetamine Glucuronide beta-glucuronidase
   4-Hydroxymethamphetamine Glucuronide + Water → 4-Hydroxymethamphetamine + D-glucuronate + proton  (cytosol)
   Genes: 1234380.3.2477_56.peg

19. 4-Hydroxypropranolol Glucuronide beta-glucuronidase
   4-Hydroxypropranolol Glucuronide + Water → 4-Hydroxypropanolol + D-glucuronate  (cytosol)
   Genes: 1234380.3.2477_56.peg

20. 4-Hydroxy Triazolam Glucuronide beta-glucuronidase
   4-Hydroxy Triazolam Glucuronide + Water → 4-Hydroxytriazolam + D-glucuronate  (cytosol)
   Genes: 1234380.3.2477_56.peg

21. 4-Hydroxyvoriconazole Glucuronide beta-glucuronidase
   4-Hydroxyvoriconazole Glucuronide + Water → 4-Hydroxyvoriconazole + D-glucuronate + proton  (cytosol)
   Genes: 1234380.3.2477_56.peg

22. 5-hydroxy-fluvastatin-glucuronide beta-glucuronidase
   5-hydroxy-fluvastatin-glucuronide + Water → 5-hydroxy-fluvastatin + D-glucuronate  (cytosol)
   Genes: 1234380.3.2477_56.peg

23. 5-Hydroxy-Sulfapyridine-O-Glucuronide beta-glucuronidase
   5-Hydroxy-Sulfapyridine-O-Glucuronide + Water → 5-Hydroxy-Sulfapyridine + D-glucuronate + proton  (cytosol)
   Genes: 1234380.3.2477_56.peg

24. 6-beta-OH-gliclazide-glucuronide beta-glucuronidase
   6-beta-OH-gliclazide-glucuronide + Water → 6-beta-OH-gliclazide + D-glucuronate  (cytosol)
   Genes: 1234380.3.2477_56.peg

25. 6-hydroxy-fluvastatin-glucuronide beta-glucuronidase
   6-hydroxy-fluvastatin-glucuronide + Water → 6-hydroxy-fluvastatin + D-glucuronate  (cytosol)
   Genes: 1234380.3.2477_56.peg

26. 7-beta-OH-gliclazide beta-glucuronidase
   7-beta-OH-gliclazide-glucuronide + Water → 7-beta-OH-gliclazide + D-glucuronate  (cytosol)
   Genes: 1234380.3.2477_56.peg

27. 7-hydroxy-Efavirenz Glucuronide beta-glucuronidase
   7-hydroxy-Efavirenz Glucuronide + Water → 7-hydroxy-Efavirenz + D-glucuronate + proton  (cytosol)
   Genes: 1234380.3.2477_56.peg

28. 8 14-Dihydroxyefavirenz Glucuronide beta-glucuronidase
   8,14-Dihydroxyefavirenz Glucuronide + Water → 8,14-Dihydroxyefavirenz + D-glucuronate + proton  (cytosol)
   Genes: 1234380.3.2477_56.peg

29. 8-hydroxy-Efavirenz Glucuronide beta-glucuronidase
   8-hydroxy-Efavirenz Glucuronide + Water → 8-hydroxy-Efavirenz + D-glucuronate + proton  (cytosol)
   Genes: 1234380.3.2477_56.peg

30. Acetaminophen glucuronide beta-glucuronidase
   Acetaminophen glucuronide + Water → acetaminophen/ paracetamol + D-glucuronate  (cytosol)
   Genes: 1234380.3.2477_56.peg

31. Acetaminophen Glucuronide beta-glucuronidase
   Acetaminophen Glucuronide + Water → acetaminophen/ paracetamol + D-glucuronate  (cytosol)
   Genes: 1234380.3.2477_56.peg

32. Acetyl 4-Aminobenzoylglycine Glucuronide beta-glucuronidase
   Acetyl 4-Aminobenzoylglycine Glucuronide + Water → Acetyl 4-Aminobenzoylglycine + D-glucuronate  (cytosol)
   Genes: 1234380.3.2477_56.peg

33. 4-Hydroxyalprazolam Glucuronide beta-glucuronidase
   4-Hydroxyalprazolam Glucuronide + Water → 4-Hydroxyalprazolam + D-glucuronate  (cytosol)
   Genes: 1234380.3.2477_56.peg

34. Alpha-Hydroxyalprazolam Glucuronide beta-glucuronidase
   Alpha-Hydroxyalprazolam Glucuronide + Water → Alpha-Hydroxyalprazolam + D-glucuronate  (cytosol)
   Genes: 1234380.3.2477_56.peg

35. Desmethylalfentanil Glucuronide (AM14 Glucuronide) beta-glucuronidase
   Desmethylalfentanil Glucuronide (AM14 Glucuronide) + Water → Desmethylalfentanil (AM14) + D-glucuronate + proton  (cytosol)
   Genes: 1234380.3.2477_56.peg

36. AM1c-glucuronide (cyclosporine) beta-glucuronidase
   AM1c-glucuronide (cyclosporine) + Water → AM1c (cyclosporine) + D-glucuronate  (cytosol)
   Genes: 1234380.3.2477_56.peg

37. N-(4-Hydroxyphenyl)Propanamide Glucuronide (AM5 Glucuronide) beta-glucuronidase
   N-(4-Hydroxyphenyl)Propanamide Glucuronide (AM5 Glucuronide) + Water → N-(4-Hydroxyphenyl)Propanamide (AM5) + D-glucuronate + proton  (cytosol)
   Genes: 1234380.3.2477_56.peg

38. Desmethylnoralfentanil Glucuronide (AM6 Glucuronide) beta-glucuronidase
   Desmethylnoralfentanil Glucuronide (AM6 Glucuronide) + Water → Desmethylnoralfentanil (AM6) + D-glucuronate + proton  (cytosol)
   Genes: 1234380.3.2477_56.peg

39. Carboxylamiodarone Glucuronide (M19) beta-glucuronidase
   Carboxylamiodarone Glucuronide (M19) + Water → Carboxylamiodarone (M12) + D-glucuronate + proton  (cytosol)
   Genes: 1234380.3.2477_56.peg

40. Amiodarone Glucuronide (M16) beta-glucuronidase
   Amiodarone Glucuronide (M16) + Water → Amiodarone + D-glucuronate + proton  (cytosol)
   Genes: 1234380.3.2477_56.peg

41. Amantadine M6 Glucuronide beta-glucuronidase
   Amantadine M6 Glucuronide + Water → Oxidation Product Of M3 M6 + D-glucuronate  (cytosol)
   Genes: 1234380.3.2477_56.peg

42. 4-Aminobenzoylglycine Glucuronide beta-glucuronidase
   4-Aminobenzoylglycine Glucuronide + Water → 4-Aminobenzoylglycine + D-glucuronate  (cytosol)
   Genes: 1234380.3.2477_56.peg

43. atorvastatin-acyl-glucuronide / G2 beta-glucuronidase
   atorvastatin-acyl-glucuronide / G2 → atorvastatin-lactone + D-glucuronate  (cytosol)
   Genes: 1234380.3.2477_56.peg

44. atorvastatin-ether-glucuronide -G1 beta-glucuronidase
   atorvastatin-ether-glucuronide -G1 + 2 Water → atorvastatin-acid + 2 D-glucuronate  (cytosol)
   Genes: 1234380.3.2477_56.peg

45. atorvastatin-lactone-ether-glucuronide / G3 beta-glucuronidase
   atorvastatin-lactone-ether-glucuronide / G3 + Water → atorvastatin-lactone + D-glucuronate  (cytosol)
   Genes: 1234380.3.2477_56.peg

46. Bis-(P-Hydroxy-Phenyl)-Pyridyl-2-Methane Glucuronide beta-glucuronidase
   Bis-(P-Hydroxy-Phenyl)-Pyridyl-2-Methane Glucuronide + Water → (Bis-(P-Hydroxyphenyl)-Pyridyl-2-Methane + D-glucuronate + proton  (cytosol)
   Genes: 1234380.3.2477_56.peg

47. BILR M10 beta-glucuronidase
   BILR M10 + Water → BILR 355 + D-glucuronate + proton  (cytosol)
   Genes: 1234380.3.2477_56.peg

48. BILR M12 beta-glucuronidase
   BILR M12 + Water → BILR M7 + D-glucuronate + proton  (cytosol)
   Genes: 1234380.3.2477_56.peg

49. BILR M15 beta-glucuronidase
   BILR M15 + Water → BILR M14 + D-glucuronate + proton  (cytosol)
   Genes: 1234380.3.2477_56.peg

50. BILR M16 beta-glucuronidase
   BILR M16 + Water → BILR 355 + D-glucuronate + proton  (cytosol)
   Genes: 1234380.3.2477_56.peg

51. Bosentan Glucuronide beta-glucuronidase
   Bosentan Glucuronide + Water → Bosentan + D-glucuronate + proton  (cytosol)
   Genes: 1234380.3.2477_56.peg

52. Benzoic Acid Glucuronide beta-glucuronidase
   Benzoic Acid Glucuronide + Water → benzoate + D-glucuronate + proton  (cytosol)
   Genes: 1234380.3.2477_56.peg

53. S-carboxy ibuprofen beta-glucuronidase
   S-carboxy ibuprofen glucuronide + Water → S-carboxy ibuprofen + D-glucuronate + proton  (cytosol)
   Genes: 1234380.3.2477_56.peg

54. Carbamazepine Glucuronide beta-glucuronidase
   Carbamazepine Glucuronide + Water → Carbamazepine + D-glucuronate  (cytosol)
   Genes: 1234380.3.2477_56.peg

55. CD6168 Glucuronide beta-glucuronidase
   CD6168 Glucuronide + Water → CD6168 + D-glucuronate + 2 proton  (cytosol)
   Genes: 1234380.3.2477_56.peg

56. Chloramphenicol 3-Glucuronide beta-glucuronidase
   Chloramphenicol 3-Glucuronide + Water → Chloramphenicol + D-glucuronate  (cytosol)
   Genes: 1234380.3.2477_56.peg

57. Carboxycelecoxib Glucuronide beta-glucuronidase
   Carboxycelecoxib Glucuronide + Water → Carboxycelecoxib + D-glucuronate + proton  (cytosol)
   Genes: 1234380.3.2477_56.peg

58. Celecoxib Glucuronide beta-glucuronidase
   Celecoxib Glucuronide + Water → Celecoxib + D-glucuronate  (cytosol)
   Genes: 1234380.3.2477_56.peg

59. Clopidogrel Acyl-Beta-D-Glucuronide beta-glucuronidase
   Clopidogrel Acyl-Beta-D-Glucuronide + Water → Clopidogrel Carboxylic Acid + D-glucuronate  (cytosol)
   Genes: 1234380.3.2477_56.peg

60. cerivastatin-M1-glucuronide beta-glucuronidase
   cerivastatin-M1-glucuronide + Water → cerivastatin-M1 + D-glucuronate  (cytosol)
   Genes: 1234380.3.2477_56.peg

61. cerivastatin-M23-glucuronide beta-glucuronidase
   cerivastatin-M23-glucuronide + Water → cerivastatin-M23 + D-glucuronate  (cytosol)
   Genes: 1234380.3.2477_56.peg

62. Deaminated Amiodarone Glucuronide (M14) beta-glucuronidase
   Deaminated Amiodarone Glucuronide (M14) + Water → Deaminated Amiodarone (M5) + D-glucuronate  (cytosol)
   Genes: 1234380.3.2477_56.peg

63. Diclofenac Acyl Glucuronide beta-glucuronidase
   Diclofenac Acyl Glucuronide + Water → Diclofenac + D-glucuronate + proton  (cytosol)
   Genes: 1234380.3.2477_56.peg

64. Di-N-Desethylamiodarone Glucuronide Conjugate (DDEA_Glc) beta-glucuronidase
   Di-N-Desethylamiodarone Glucuronide Conjugate (DDEA_Glc) + Water → Di-N-Desethylamiodarone (DDEA) + D-glucuronate  (cytosol)
   Genes: 1234380.3.2477_56.peg

65. Desmethylastemozole Glucuronide beta-glucuronidase
   Desmethylastemozole Glucuronide + Water → Desmethylastemizole + D-glucuronate  (cytosol)
   Genes: 1234380.3.2477_56.peg

66. Cytidine Deaminase (Gemcitabine)
   Gemcitabine + Water + proton → 2,2-Difluorodeoxyuridine + Ammonium  (cytosol)
   Genes: 1234380.3.1844.peg

67. Digoxin 16-Glucuronide beta-glucuronidase
   Digoxin 16-Glucuronide + Water → Digoxin + D-glucuronate + proton  (cytosol)
   Genes: 1234380.3.2477_56.peg

68. Deleobuvir Glucuronide beta-glucuronidase
   Deleobuvir Glucuronide + Water → Deleobuvir + D-glucuronate + 2 proton  (cytosol)
   Genes: 1234380.3.2477_56.peg

69. Donepezil Metabolite M11 beta-glucuronidase
   Donepezil Metabolite M11 + Water → 6-O-Desmethyldonepezil + D-glucuronate  (cytosol)
   Genes: 1234380.3.2477_56.peg

70. Donepezil Metabolite M12 beta-glucuronidase
   Donepezil Metabolite M12 + Water → 5-O-Desmethyl Donepezil + D-glucuronate  (cytosol)
   Genes: 1234380.3.2477_56.peg

71. Donepezil Metabolite M13 beta-glucuronidase
   Donepezil Metabolite M13 + Water → Donepezil Metabolite M9 + D-glucuronate  (cytosol)
   Genes: 1234380.3.2477_56.peg

72. Donepezil Metabolite M14 beta-glucuronidase
   Donepezil Metabolite M14 + Water → Donepezil Metabolite M9 + D-glucuronate  (cytosol)
   Genes: 1234380.3.2477_56.peg

73. Etravarine Dihydroxylated Glucuronide beta-glucuronidase
   Etravarine Dihydroxylated Glucuronide + Water → Etravarine Dihydroxylated (M4, M5, M6) + D-glucuronate + proton  (cytosol)
   Genes: 1234380.3.2477_56.peg

74. Dihydroxyvoriconazole Glucuronide beta-glucuronidase
   Dihydroxyvoriconazole Glucuronide + Water → Dihydroxyvoriconazole + D-glucuronate + proton  (cytosol)
   Genes: 1234380.3.2477_56.peg

75. Dextrorphan O-Glucuronide beta-glucuronidase
   Dextrorphan O-Glucuronide + Water → Dextrorphan + D-glucuronate + proton  (cytosol)
   Genes: 1234380.3.2477_56.peg

76. Efavirenz Glucuronide beta-glucuronidase
   Efavirenz Glucuronide + Water → Efavirenz + D-glucuronate + proton  (cytosol)
   Genes: 1234380.3.2477_56.peg

77. Eltrombopag Glucuronide (M2) beta-glucuronidase
   Eltrombopag Glucuronide (M2) + Water → Eltrombopag + D-glucuronate + proton  (cytosol)
   Genes: 1234380.3.2477_56.peg

78. Eltrombopag M4 (Glucuronide Conjugate) beta-glucuronidase
   Eltrombopag M4 (Glucuronide Conjugate) + Water → D-glucuronate + proton + Sb_Y (Intermediate Of M4)  (cytosol)
   Genes: 1234380.3.2477_56.peg

79. Estradiol-17-glucuronide beta-glucuronidase
   17beta-estradiol 3-glucosiduronic acid + Water → Estradiol c + D-glucuronate + proton  (cytosol)
   Genes: 1234380.3.2477_56.peg

80. Estriol-16-glucuronide beta-glucuronidase
   16-Glucuronide-estriol + Water → Estriol c + D-glucuronate + proton  (cytosol)
   Genes: 1234380.3.2477_56.peg

81. Estrone-3-glucuronide beta-glucuronidase
   estrone 3-glucosiduronic acid + Water → Estrone cytosol + D-glucuronate + proton  (cytosol)
   Genes: 1234380.3.2477_56.peg

82. Ezetimibe Glucuronide beta-glucuronidase
   Ezetimibe Glucuronide + Water → Ezetimibe + D-glucuronate  (cytosol)
   Genes: 1234380.3.2477_56.peg

83. fluvstatin-glucuronide beta-glucuronidase
   fluvstatin-glucuronide + Water → fluvastatin + D-glucuronate  (cytosol)
   Genes: 1234380.3.2477_56.peg

84. des-isopropyl-dihydro-fluvastatin-tetranor-glucuronide beta-glucuronidase
   des-isopropyl-dihydro-fluvastatin-tetranor-glucuronide + Water → des-isopropyl-dihydro-fluvastatin-tetranor + D-glucuronate  (cytosol)
   Genes: 1234380.3.2477_56.peg

85. Galantamine Glucuronide beta-glucuronidase
   Galantamine Glucuronide + Water → D-glucuronate + Galantamine  (cytosol)
   Genes: 1234380.3.2477_56.peg

86. Gemfibrozil 1-O-Beta-Glucuronide beta-glucuronidase
   Gemfibrozil 1-O-Beta-Glucuronide + Water → D-glucuronate + Gemfibrozil + proton  (cytosol)
   Genes: 1234380.3.2477_56.peg

87. M3 Glucuronide beta-glucuronidase
   M3 Glucuronide + Water → D-glucuronate + Gemfibrozil M3 (Benzoic Acid Metabolite) + proton  (cytosol)
   Genes: 1234380.3.2477_56.peg

88. M2 Glucuronide beta-glucuronidase
   M2 Glucuronide + Water → D-glucuronate + Gemfibrozil M2 (Benzyl Alcohol Metabolite) + proton  (cytosol)
   Genes: 1234380.3.2477_56.peg

89. M1 Glucuronide beta-glucuronidase
   M1 Glucuronide + Water → D-glucuronate + Gemfibrozil M1 (4-Ring Hydroxylated Metabolite) + proton  (cytosol)
   Genes: 1234380.3.2477_56.peg

90. glucuronide-thiomethyl-acetaminophen conjugate beta-glucuronidase
   glucuronide-thiomethyl-acetaminophen conjugate + Water → D-glucuronate + thiomethyl-conjugate-acetaminophen  (cytosol)
   Genes: 1234380.3.2477_56.peg

91. Hesperetin 3 7-Diglucuronide beta-glucuronidase
   Water + Hesperetin 3,7-Diglucuronide → D-glucuronate + Hesperetin 7-O-Glucuronide (Aglycone Of Hesperidin)  (cytosol)
   Genes: 1234380.3.2477_56.peg

92. Hesperetin 7-O-Glucuronide (Aglycone Of Hesperidin) beta-glucuronidase
   Water + Hesperetin 7-O-Glucuronide (Aglycone Of Hesperidin) → D-glucuronate + Hesperetin  (cytosol)
   Genes: 1234380.3.2477_56.peg

93. Hesperetin 3 7-Diglucuronide beta-glucuronidase
   Water + Hesperetin 3,7-Diglucuronide → D-glucuronate + Hesperetin 3-O-Glucuronide (Aglycone Of Hesperidin)  (cytosol)
   Genes: 1234380.3.2477_56.peg

94. Hesperetin 3-O-Glucuronide (Aglycone Of Hesperidin) beta-glucuronidase
   Water + Hesperetin 3-O-Glucuronide (Aglycone Of Hesperidin) → D-glucuronate + Hesperetin  (cytosol)
   Genes: 1234380.3.2477_56.peg

95. Hesperetin 3-O-Glucuronide 7-Sulfate beta-glucuronidase
   Water + Hesperetin 3-O-Glucuronide 7-Sulfate → D-glucuronate + proton + Hesperetin 7-O-Sulfate  (cytosol)
   Genes: 1234380.3.2477_56.peg

96. Hesperetin 7-O-Glucuronide 3-Sulfate beta-glucuronidase
   Water + Hesperetin 7-O-Glucuronide 3-Sulfate → D-glucuronate + proton + Hesperetin 3-O-Sulfate  (cytosol)
   Genes: 1234380.3.2477_56.peg

97. ibuprofen acyl glucuronide beta-glucuronidase
   Water + ibuprofen acyl glucuronide → D-glucuronate + proton + ibuprofen-S  (cytosol)
   Genes: 1234380.3.2477_56.peg

98. Indomethacin Glucuronide beta-glucuronidase
   Water + Indomethacin Glucuronide → D-glucuronate + proton + Indomethacin  (cytosol)
   Genes: 1234380.3.2477_56.peg

99. Indanyl Glucuronide M1 beta-glucuronidase
   Water + Indanyl Glucuronide M1 → D-glucuronate + proton + Indinavir  (cytosol)
   Genes: 1234380.3.2477_56.peg

100. Isosorbide 5-Mononitrate 2-Beta-D-Glucuronide beta-glucuronidase
   Water + Isosorbide 5-Mononitrate 2-Beta-D-Glucuronide → D-glucuronate + Isosorbide 5-Mononitrate  (cytosol)
   Genes: 1234380.3.2477_56.peg

101. Ketoprofen Glucuronide beta-glucuronidase
   Water + Ketoprofen Glucuronide → D-glucuronate + proton + Ketoprofen (2-(3-Benzoylphenyl)Propionic Acid)  (cytosol)
   Genes: 1234380.3.2477_56.peg

102. Losartan-N1-glucuronide beta-glucuronidase
   Water + Losartan-N1-glucuronide → D-glucuronate + proton + Losartan  (cytosol)
   Genes: 1234380.3.2477_56.peg

103. Losartan-M4 (glucuronide derivative) beta-glucuronidase
   Water + Losartan-M4 (glucuronide derivative) → D-glucuronate + proton + Losartan-E3174/ losartan-M6  (cytosol)
   Genes: 1234380.3.2477_56.peg

104. Losartan-N2-glucuronide / Losartan-M7 beta-glucuronidase
   Water + Losartan-N2-glucuronide / Losartan-M7 → D-glucuronate + proton + Losartan  (cytosol)
   Genes: 1234380.3.2477_56.peg

105. Midazolam-glucuronide beta-glucuronidase
   Water + Midazolam-Glucuronide → D-glucuronate + proton + Midazolam  (cytosol)
   Genes: 1234380.3.2477_56.peg

106. Midazolam Glucuronide beta-glucuronidase
   Water + Midazolam Glucuronide → D-glucuronate + Midazolam  (cytosol)
   Genes: 1234380.3.2477_56.peg

107. Misonidazole Glucuronide beta-glucuronidase
   Water + Misonidazole Glucuronide → D-glucuronate + Misonidazole  (cytosol)
   Genes: 1234380.3.2477_56.peg

108. Morphine 3-Glucuronide beta-glucuronidase
   Water + Morphine 3-Glucuronide → D-glucuronate + proton + Morphine  (cytosol)
   Genes: 1234380.3.2477_56.peg

109. Morphine 6-Glucuronide beta-glucuronidase
   Water + Morphine 6-Glucuronide → D-glucuronate + proton + Morphine  (cytosol)
   Genes: 1234380.3.2477_56.peg

110. Metronidazole Beta-D-Glucuronide beta-glucuronidase
   Water + Metronidazole Beta-D-Glucuronide → D-glucuronate + Metronidazole  (cytosol)
   Genes: 1234380.3.2477_56.peg

111. Nisoldipine (M5) Glucuronide beta-glucuronidase
   Water + Nisoldipine (M5) Glucuronide → D-glucuronate + proton + Nisoldipine (M5)  (cytosol)
   Genes: 1234380.3.2477_56.peg

112. Norverapamil Glucuronide beta-glucuronidase
   Water + proton + Norverapamil Glucuronide → D-glucuronate + Norverapamil  (cytosol)
   Genes: 1234380.3.2477_56.peg

113. N-Hydroxylated Phenacetin Glucuronide beta-glucuronidase
   N-Hydroxylated Phenacetin Glucuronide + Water → N-Hydroxylated Phenacetin + D-glucuronate  (cytosol)
   Genes: 1234380.3.2477_56.peg

114. O-Desmethylepigalantamine Glucuronide beta-glucuronidase
   Water + O-Desmethylepigalantamine Glucuronide → D-glucuronate + O-Desmethylepigalantamine  (cytosol)
   Genes: 1234380.3.2477_56.peg

115. O-Desmethylgalantamine Glucuronide beta-glucuronidase
   Water + O-Desmethylgalantamine Glucuronide → D-glucuronate + O-Desmethylgalantamine  (cytosol)
   Genes: 1234380.3.2477_56.peg

116. Etravarine Monohydroxylated Glucuronide (M7) beta-glucuronidase
   Water + Etravarine Monohydroxylated Glucuronide (M7) → D-glucuronate + proton + Etravarine Monohydroxylated (M1, M2, M3)  (cytosol)
   Genes: 1234380.3.2477_56.peg

117. Phenobarbital O-Glucuronide beta-glucuronidase
   Water + Phenobarbital O-Glucuronide → D-glucuronate + P-Hydroxyphenobarbital  (cytosol)
   Genes: 1234380.3.2477_56.peg

118. 3-(3-Hydroxyphenyl)Propionate Glucuronide beta-glucuronidase
   Water + 3-(3-Hydroxyphenyl)Propionate Glucuronide → D-glucuronate + p-hydroxyphenylpropionic acid  (cytosol)
   Genes: 1234380.3.2477_56.peg

119. Phenacetin Glucuronide beta-glucuronidase
   Water + Phenacetin Glucuronide → N-Hydroxylated Phenacetin + D-glucuronate  (cytosol)
   Genes: 1234380.3.2477_56.peg

120. Probenecid Acyl Beta-D-Glucuronide beta-glucuronidase
   Water + Probenecid Acyl Beta-D-Glucuronide → D-glucuronate + proton + Probenecid  (cytosol)
   Genes: 1234380.3.2477_56.peg

121. Prontosil Glucuronide beta-glucuronidase
   Water + Prontosil Glucuronide → D-glucuronate + Prontosil  (cytosol)
   Genes: 1234380.3.2477_56.peg

122. Propranolol Glucuronide beta-glucuronidase
   Water + Propranolol Glucuronide → D-glucuronate + Propranolol  (cytosol)
   Genes: 1234380.3.2477_56.peg

123. Paroxetine Mii Glucuronide beta-glucuronidase
   Water + Paroxetine Mii Glucuronide → D-glucuronate + proton + Paroxetine Mii  (cytosol)
   Genes: 1234380.3.2477_56.peg

124. Paroxetine Mi Glucuronide beta-glucuronidase
   Water + Paroxetine Mi Glucuronide → D-glucuronate + proton + Paroxetine Mi  (cytosol)
   Genes: 1234380.3.2477_56.peg

125. pitavastatin-glucuronide beta-glucuronidase
   2 Water + pitavastatin-glucuronide → 2 D-glucuronate + 2 proton + pitavastatin  (cytosol)
   Genes: 1234380.3.2477_56.peg

126. pravastatin glucuronide beta-glucuronidase
   Water + pravastatin glucuronide → D-glucuronate + pravastatin  (cytosol)
   Genes: 1234380.3.2477_56.peg

127. Lactam N-Glucuronide Of R406 beta-glucuronidase
   Water + Lactam N-Glucuronide Of R406 → D-glucuronate + proton + R406  (cytosol)
   Genes: 1234380.3.2477_56.peg

128. Glucuronide R529 beta-glucuronidase
   Water + Glucuronide R529 → D-glucuronate + proton + R529  (cytosol)
   Genes: 1234380.3.2477_56.peg

129. Regorafenib-glucuronide beta-glucuronidase
   Water + regorafenib-N-ß-glucuronide → D-glucuronate + proton + Regorafenib  (cytosol)
   Genes: 1234380.3.2477_56.peg

130. Repaglinide Acyl-Beta-D-Glucuronide beta-glucuronidase
   Water + Repaglinide Acyl-Beta-D-Glucuronide → D-glucuronate + proton + Repaglinide  (cytosol)
   Genes: 1234380.3.2477_56.peg

131. SKF 104557 Carbamyl Glucuronide beta-glucuronidase
   Water + SKF 104557 Carbamyl Glucuronide → Carbon dioxide + D-glucuronate + proton + SKF 104557 (N-Despropyl Ropinirole)  (cytosol)
   Genes: 1234380.3.2477_56.peg

132. SKF 96990 Glucuronide beta-glucuronidase
   Water + SKF 96990 Glucuronide → D-glucuronate + SKF 96990  (cytosol)
   Genes: 1234380.3.2477_56.peg

133. SKF 89124 Glucuronide beta-glucuronidase
   Water + SKF 89124 Glucuronide → D-glucuronate + Hydroxy Ropinirole  (cytosol)
   Genes: 1234380.3.2477_56.peg

134. rosuvastatin-glucuronide beta-glucuronidase
   2 Water + rosuvastatin-glucuronide → 2 D-glucuronate + 2 proton + rosuvastatin  (cytosol)
   Genes: 1234380.3.2477_56.peg

135. R-6-Hydroxywarfarin Glucuronate beta-glucuronidase
   R-6-Hydroxywarfarin Glucuronate + Water → R-6-Hydroxywarfarin + D-glucuronate + 2 proton  (cytosol)
   Genes: 1234380.3.2477_56.peg

136. R-7-Hydroxy Warfarin Glucuronate beta-glucuronidase
   R-7-Hydroxy Warfarin Glucuronate + Water → R-7-Hydroxywarfarin + D-glucuronate + 2 proton  (cytosol)
   Genes: 1234380.3.2477_56.peg

137. R-8-Hydroxywarfarin Glucuronate beta-glucuronidase
   R-8-Hydroxywarfarin Glucuronate + Water → R-8-Hydroxywarfarin + D-glucuronate + 2 proton  (cytosol)
   Genes: 1234380.3.2477_56.peg

138. SCH 488128 beta-glucuronidase
   Water + SCH 488128 → Ezetimibe + D-glucuronate  (cytosol)
   Genes: 1234380.3.2477_56.peg

139. SCH 57871 Glucuronide beta-glucuronidase
   Water + SCH 57871 Glucuronide → D-glucuronate + SCH 57871  (cytosol)
   Genes: 1234380.3.2477_56.peg

140. Nw 1689 Acyl Glucuronide beta-glucuronidase
   Water + Nw 1689 Acyl Glucuronide → D-glucuronate + proton + Nw 1689 (N-Dealkylated Safinamide)  (cytosol)
   Genes: 1234380.3.2477_56.peg

141. Sulfathiazole Glucuronide beta-glucuronidase
   Water + Sulfathiazole Glucuronide → D-glucuronate + Sulfathiazole  (cytosol)
   Genes: 1234380.3.2477_56.peg

142. simvastatin-acyl-glucuronide beta-glucuronidase
   Water + simvastatin-acyl-glucuronide → D-glucuronate + proton + simvastatin dihydroxy acid form  (cytosol)
   Genes: 1234380.3.2477_56.peg

143. 2-Sulfamoylacetylphenol Glucuronide beta-glucuronidase
   Water + 2-Sulfamoylacetylphenol Glucuronide → D-glucuronate + proton + 2-Sulfamoylacetylphenol  (cytosol)
   Genes: 1234380.3.2477_56.peg

144. SN38 glucuronide beta-glucuronidase
   Water + SN38 glucuronide → D-glucuronate + proton + SN-38  (cytosol)
   Genes: 1234380.3.2477_56.peg

145. Sulfinpyrazone Glucuronide beta-glucuronidase
   Water + Sulfinpyrazone Glucuronide → D-glucuronate + Sulfinpyrazone  (cytosol)
   Genes: 1234380.3.2477_56.peg

146. Sulfinpyrazone Sulfone Glucuronide beta-glucuronidase
   Water + Sulfinpyrazone Sulfone Glucuronide → D-glucuronate + Sulfinpyrazone Sulfone  (cytosol)
   Genes: 1234380.3.2477_56.peg

147. Sitagliptin M3 (Ether Glucuronide Conjugate Of A Hydroxylated Derivative) beta-glucuronidase
   Water + Sitagliptin M3 (Ether Glucuronide Conjugate Of A Hydroxylated Derivative) → D-glucuronate + Sitagliptin  (cytosol)
   Genes: 1234380.3.2477_56.peg

148. Sitagliptin M4 (N-Carbomyl Glucuronide Conjugate) beta-glucuronidase
   Water + proton + Sitagliptin M4 (N-Carbomyl Glucuronide Conjugate) → Carbon dioxide + D-glucuronate + Sitagliptin  (cytosol)
   Genes: 1234380.3.2477_56.peg

149. S-4-Hydroxywarfarin Glucuronate beta-glucuronidase
   S-4-Hydroxywarfarin Glucuronate + Water → S-4-Hydroxywarfarin + D-glucuronate + 2 proton  (cytosol)
   Genes: 1234380.3.2477_56.peg

150. S-6-Hydroxywarfarin Glucuronate beta-glucuronidase
   S-6-Hydroxywarfarin Glucuronate + Water → S-6-Hydroxywarfarin + D-glucuronate + 2 proton  (cytosol)
   Genes: 1234380.3.2477_56.peg

151. N-(2-Methyl-3-Chlorophenyl)-Anthranilic Acid beta-glucuronidase
   Water + N-(2-Methyl-3-Chlorophenyl)-Anthranilic Acid → D-glucuronate + proton + Tolfenamic Acid  (cytosol)
   Genes: 1234380.3.2477_56.peg

152. Troglitazone Glucuronide beta-glucuronidase
   Water + Troglitazone Glucuronide → D-glucuronate + Troglitazone  (cytosol)
   Genes: 1234380.3.2477_56.peg

153. N-(2-Hydroxymethyl-3-Chlorophenyl)-Anthranilic Acid beta-glucuronidase
   Water + N-(2-Hydroxymethyl-3-Chlorophenyl)-Anthranilic Acid → D-glucuronate + proton + Tolfenamic Acid 2  (cytosol)
   Genes: 1234380.3.2477_56.peg

154. N-(2-Hydroxymethyl-3-Chloro-4-Hydroxyphenyl)-Anthranilic Acid beta-glucuronidase
   Water + N-(2-Hydroxymethyl-3-Chloro-4-Hydroxyphenyl)-Anthranilic Acid → D-glucuronate + proton + Tolfenamic Acid 2A  (cytosol)
   Genes: 1234380.3.2477_56.peg

155. N-(2-Formyl-3-Chlorophenyl) Anthranilic Acid beta-glucuronidase
   Water + N-(2-Formyl-3-Chlorophenyl) Anthranilic Acid → D-glucuronate + proton + Tolfenamic Acid 3  (cytosol)
   Genes: 1234380.3.2477_56.peg

156. Tolfenamic Acid M4A beta-glucuronidase
   Water + Tolfenamic Acid M4A → D-glucuronate + proton + Tolfenamic Acid 1A  (cytosol)
   Genes: 1234380.3.2477_56.peg

157. N-(2-Methyl-3- Chloro-4-Hydroxyphenyl)-Anthranilic Acid beta-glucuronidase
   Water + N-(2-Methyl-3- Chloro-4-Hydroxyphenyl)-Anthranilic Acid → D-glucuronate + proton + Tolfenamic Acid 1A  (cytosol)
   Genes: 1234380.3.2477_56.peg

158. Tolfenamic Acid M5A beta-glucuronidase
   Water + Tolfenamic Acid M5A → D-glucuronate + Tolfenamic Acid 1B  (cytosol)
   Genes: 1234380.3.2477_56.peg

159. Tolfenamic Acid M5B beta-glucuronidase
   Water + Tolfenamic Acid M5B → D-glucuronate + N-(2-Methyl-3-Chloro-5-Hydroxyphenyl)-Anthranilic Acid  (cytosol)
   Genes: 1234380.3.2477_56.peg

160. N-(2-Methyl-3-Chloro-5-Hydroxyphenyl)-Anthranilic Acid beta-glucuronidase
   Water + N-(2-Methyl-3-Chloro-5-Hydroxyphenyl)-Anthranilic Acid → D-glucuronate + proton + Tolfenamic Acid 1B  (cytosol)
   Genes: 1234380.3.2477_56.peg

161. N-(2-Carboxy-3-Chlorophenyl)-Anthranilic Acid beta-glucuronidase
   Water + N-(2-Carboxy-3-Chlorophenyl)-Anthranilic Acid → D-glucuronate + proton + Tolfenamic Acid 4  (cytosol)
   Genes: 1234380.3.2477_56.peg

162. N-(2-Methyl-3-Chloro-4-Metoxyphenyl)-Anthranilic Acid beta-glucuronidase
   Water + N-(2-Methyl-3-Chloro-4-Metoxyphenyl)-Anthranilic Acid → D-glucuronate + proton + Tolfenamic Acid 1X  (cytosol)
   Genes: 1234380.3.2477_56.peg

163. Telmisartan Glucuronide beta-glucuronidase
   Water + Telmisartan Glucuronide → D-glucuronate + proton + Telmisartan  (cytosol)
   Genes: 1234380.3.2477_56.peg

164. Tolcapone N-Acetyl Amino Glucuronide beta-glucuronidase
   Water + Tolcapone N-Acetyl Amino Glucuronide → D-glucuronate + Tolcapone N-Acetyl Amino Metabolite  (cytosol)
   Genes: 1234380.3.2477_56.peg

165. Tolcapone Amine Glucuronide beta-glucuronidase
   Water + Tolcapone Amine Glucuronide → D-glucuronate + Tolcapone Amine Derivative  (cytosol)
   Genes: 1234380.3.2477_56.peg

166. Tolcapone 3-Beta-D-Glucuronide beta-glucuronidase
   Water + Tolcapone 3-Beta-D-Glucuronide → D-glucuronate + Tolcapone  (cytosol)
   Genes: 1234380.3.2477_56.peg

167. Tempol 1-O-Glucuronide And 4-O-Glucoside beta-glucuronidase
   Water + Tempol 1-O-Glucuronide And 4-O-Glucoside → D-glucuronate + proton + Tempol 4-O-Glucoside  (cytosol)
   Genes: 1234380.3.2477_56.peg

168. Tempol 4-O-Glucuronide beta-glucuronidase
   Water + Tempol 4-O-Glucuronide → D-glucuronate + proton + Tempol Hydroxylamine  (cytosol)
   Genes: 1234380.3.2477_56.peg

169. thiomethyl-sulphoxide-acetaminophen-glucuronide beta-glucuronidase
   Water + thiomethyl-sulphoxide-acetaminophen-glucuronide → D-glucuronate + thiomethyl-sulphoxide-conjugate-acetaminophen  (cytosol)
   Genes: 1234380.3.2477_56.peg

170. Eltrombopag M3 (Glucuronide Conjugate) beta-glucuronidase
   2 S-Adenosyl-L-homocysteine + Eltrombopag M3 (Glucuronide Conjugate) + 4 proton + 2 Nicotinamide adenine dinucleotide - reduced → 2 S-Adenosyl-L-methionine + D-glucuronate + 2 Nicotinamide adenine dinucleotide + Sb-611855 (Intermediate Of M3)  (cytosol)
   Genes: 1234380.3.2477_56.peg

171. glucuronide-conjugate of 3-methoxy-acetaminophen beta-glucuronidase
   S-Adenosyl-L-methionine + glucuronide-conjugate of 3-methoxy-acetaminophen + Water → 3-methoxy-acetaminophen + S-Adenosyl-L-homocysteine + D-glucuronate + proton  (cytosol)
   Genes: 1234380.3.2477_56.peg